Tryptophan metabolism in Lactiplantibacillus plantarum
Subsystem of Lactobacillus plantarum strain RI-203 (Tjmoutinho/Lactobacillus), a genome-scale metabolic model of Lactiplantibacillus plantarum. It holds 3 reactions and 2 genes.
The model file names no subsystems; reactions are grouped by the subsystem or pathway that their identifiers have in BiGG, VMH, KEGG or MetaCyc, so a group may be only a fragment of its pathway.

- H2O + NADP + 5-(2'-Formylethyl)-4,6-dihydroxypicolinate <-> NADPH + 2 H+ + 5-(2'-Carboxyethyl)-4,6-dihydroxypicolinate in the cytosol. rxn03366 (EC 1.2.1.-), encoded by 1590_._623_._peg_._2566.
- H2O + NAD + 5-(2'-Formylethyl)-4,6-dihydroxypicolinate <-> NADH + 2 H+ + 5-(2'-Carboxyethyl)-4,6-dihydroxypicolinate in the cytosol. rxn03365 (EC 1.2.1.-), encoded by 1590_._623_._peg_._2566.
- H2O + Indole-3-acetamide -> NH3 + Indoleacetate in the cytosol. Indole-3-acetamide amidohydrolase (EC 3.5.1.4), encoded by 1590_._623_._peg_._1570.

Genes: 1590_._623_._peg_._2566, 1590_._623_._peg_._1570